A KEGG organism pathway
Organism: Agrobacterium pusense IRBG74 (Prokaryotes > Bacteria > Alphaproteobacteria > Agrobacterium)
The steps and any description are KEGG's general ones. This genome's genes are matched to them by orthology.
Only part of this genome's gene assignments is listed here. (part 9 of 9)

[Further reactions]
  Quinate <=> 3-Dehydroquinate. Quinate + NAD+ <=> 3-Dehydroquinate + NADH + H+ (R01872, EC 1.1.1.24). Catalysed by quinate/shikimate dehydrogenase (NAD+): aroE2.
  Quinate <=> 3-Dehydroquinate. Quinate + PQQ <=> PQQH2 + 3-Dehydroquinate (R01873, EC 1.1.5.8). Catalysed by quinate dehydrogenase (quinone): qumA.
  O-Acetyl-L-homoserine <=> L-Homocysteine. O-Acetyl-L-homoserine + Thiosulfate + Thioredoxin + H+ <=> L-Homocysteine + Sulfite + Thioredoxin disulfide + Acetate (R02026). Catalysed by cystathionine gamma-synthase: mdeA1; O-acetylhomoserine (thiol)-lyase: metC1.
  Imidazole-4-acetaldehyde <=> Imidazole-4-acetate. Imidazole-4-acetaldehyde + NAD+ + H2O <=> Imidazole-4-acetate + NADH + H+ (R04065, EC 1.2.1.3). Catalysed by aldehyde dehydrogenase (NAD+): BN877_II1411, BN877_II1903.
  Mannitol <=> D-Mannitol 1-phosphate. D-Mannitol 1-phosphate + H2O <=> Mannitol + Orthophosphate (R02167, EC 3.1.3.22). Catalysed by mannitol-1-/sugar-/sorbitol-6-phosphatase: yfbT (BN877_II1596).
  (S)-Lactaldehyde <=> Methylglyoxal. (S)-Lactaldehyde + NAD+ <=> Methylglyoxal + NADH + H+ (R10715, EC 1.1.1.6). Catalysed by glycerol dehydrogenase: BN877_p0598.
  Nicotinamide-beta-riboside <=> Nicotinamide. Nicotinamide-beta-riboside + Orthophosphate <=> Nicotinamide + alpha-D-Ribose 1-phosphate (R02294, EC 2.4.2.1). Catalysed by purine-nucleoside phosphorylase: punA.
  Nicotinamide-beta-riboside <=> Nicotinamide D-ribonucleotide. Nicotinamide D-ribonucleotide + H2O <=> Nicotinamide-beta-riboside + Orthophosphate (R02323, EC 3.1.3.5). Catalysed by 5'/3'-nucleotidase: surE; 5'-nucleotidase / UDP-sugar diphosphatase: BN877_II0723.
  Nicotinamide D-ribonucleotide <=> NAD+. NAD+ + H2O <=> AMP + Nicotinamide D-ribonucleotide (R00103, EC 3.6.1.22, 3.6.1.9). Catalysed by NAD+ diphosphatase: BN877_I0094; nucleoside triphosphate diphosphatase: mazG.
  Nicotinamide D-ribonucleotide <=> NAD+. ATP + Nicotinamide D-ribonucleotide <=> Diphosphate + NAD+ (R00137, EC 2.7.7.18). Catalysed by nicotinate-nucleotide adenylyltransferase: BN877_I2865.
  Nicotinamide D-ribonucleotide <=> Nicotinate D-ribonucleotide. Nicotinamide D-ribonucleotide + H2O <=> Nicotinate D-ribonucleotide + Ammonia (R02322, EC 3.5.1.42). Catalysed by nicotinamide-nucleotide amidase: pncC (BN877_I1400).
  L-Rhamnose <=> L-Rhamnulose (R02437, EC 5.3.1.14). Catalysed by L-rhamnose isomerase / sugar isomerase: BN877_II0501, BN877_p0480.
  Deoxycytidine <=> Deoxyuridine. Deoxycytidine + H2O <=> Deoxyuridine + Ammonia (R02485, EC 3.5.4.5). Catalysed by cytidine deaminase: cdd.
  Deoxyuridine <=> dUMP. ATP + Deoxyuridine <=> ADP + dUMP (R02099, EC 2.7.1.21). Catalysed by thymidine kinase: tdk.
  Deoxyuridine <=> dUMP. dUMP + H2O <=> Deoxyuridine + Orthophosphate (R02102, EC 3.1.3.5, 3.1.3.89). Catalysed by 5'/3'-nucleotidase: surE; 5'-nucleotidase: BN877_I1039, BN877_I1826; 5'-nucleotidase / UDP-sugar diphosphatase: BN877_II0723.
  Deoxyuridine <=> Uracil. Deoxyuridine + Orthophosphate <=> Uracil + 2-Deoxy-D-ribose 1-phosphate (R02484, EC 2.4.2.4, 2.4.2.1). Catalysed by thymidine phosphorylase: deoA; purine-nucleoside phosphorylase: punA.
  (R)-Lactaldehyde <=> Methylglyoxal. (R)-Lactaldehyde + NAD+ <=> Methylglyoxal + NADH + H+ (R02527, EC 1.1.1.79). Catalysed by glyoxylate/hydroxypyruvate reductase: BN877_II1176, BN877_II1413.
  (R)-S-Lactoylglutathione <=> Methylglyoxal. (R)-S-Lactoylglutathione <=> Glutathione + Methylglyoxal (R02530, EC 4.4.1.5). Catalysed by lactoylglutathione lyase: gloA (BN877_I1815), BN877_I2533.
  beta-D-Fructose 6-phosphate <=> alpha-D-Glucose 6-phosphate. alpha-D-Glucose 6-phosphate <=> beta-D-Fructose 6-phosphate (R02740, EC 5.3.1.9). Catalysed by glucose-6-phosphate isomerase: pgi.
  2-Deoxy-D-ribose 1-phosphate <=> 2-Deoxy-D-ribose 5-phosphate (R02749, EC 5.4.2.7). Catalysed by phosphopentomutase: deoB.
  2-Deoxy-D-ribose 5-phosphate <=> D-Glyceraldehyde 3-phosphate. 2-Deoxy-D-ribose 5-phosphate <=> D-Glyceraldehyde 3-phosphate + Acetaldehyde (R01066, EC 4.1.2.4). Catalysed by deoxyribose-phosphate aldolase: deoC (BN877_I0130).
  2-Deoxy-D-ribose 5-phosphate <=> Deoxyribose. 2-Deoxy-D-ribose 5-phosphate + ADP <=> Deoxyribose + ATP (R02750, EC 2.7.1.15). Catalysed by ribokinase: BN877_I0365.
  3-Oxoacyl-[acyl-carrier protein] <=> (3R)-3-Hydroxyacyl-[acyl-carrier protein]. (3R)-3-Hydroxyacyl-[acyl-carrier protein] + NADP+ <=> 3-Oxoacyl-[acyl-carrier protein] + NADPH + H+ (R02767, EC 1.1.1.100). Catalysed by 3-oxoacyl-[acyl-carrier protein] reductase: BN877_I0976, fabG1, BN877_I2620, BN877_I2628, fabG2, BN877_II0930, BN877_p0081, BN877_p0084, BN877_p0625.
  (3R)-3-Hydroxyacyl-[acyl-carrier protein] <=> trans-2,3-Dehydroacyl-[acyl-carrier protein]. (3R)-3-Hydroxyacyl-[acyl-carrier protein] <=> trans-2,3-Dehydroacyl-[acyl-carrier protein] + H2O (R10208, EC 4.2.1.59). Catalysed by 3-hydroxyacyl-[acyl-carrier protein] dehydratase / trans-2-decenoyl-[acyl-carrier protein] isomerase: fabA; 3-hydroxyacyl-[acyl-carrier-protein] dehydratase: fabZ1, fabZ2.
  UDP-N-acetylmuramoyl-L-alanine <=> UDP-N-acetylmuramoyl-L-alanyl-D-glutamate. ATP + UDP-N-acetylmuramoyl-L-alanine + D-Glutamate <=> ADP + Orthophosphate + UDP-N-acetylmuramoyl-L-alanyl-D-glutamate (R02783, EC 6.3.2.9). Catalysed by UDP-N-acetylmuramoylalanine--D-glutamate ligase: murD (BN877_I2171).
  UDP-N-acetylmuramoyl-L-alanyl-gamma-D-glutamyl-L-lysine <=> UDPMurNAc(oyl-L-Ala-D-gamma-Glu-L-Lys-D-Ala-D-Ala). ATP + UDP-N-acetylmuramoyl-L-alanyl-gamma-D-glutamyl-L-lysine + D-Alanyl-D-alanine <=> ADP + Orthophosphate + UDPMurNAc(oyl-L-Ala-D-gamma-Glu-L-Lys-D-Ala-D-Ala) (R04573, EC 6.3.2.10). Catalysed by UDP-N-acetylmuramoyl-tripeptide--D-alanyl-D-alanine ligase: BN877_I2173.
  UDPMurNAc(oyl-L-Ala-D-gamma-Glu-L-Lys-D-Ala-D-Ala) <=> MurAc(oyl-L-Ala-D-gamma-Glu-L-Lys-D-Ala-D-Ala)-diphospho-undecaprenol. UDPMurNAc(oyl-L-Ala-D-gamma-Glu-L-Lys-D-Ala-D-Ala) + di-trans,poly-cis-Undecaprenyl phosphate <=> UMP + MurAc(oyl-L-Ala-D-gamma-Glu-L-Lys-D-Ala-D-Ala)-diphospho-undecaprenol (R05629, EC 2.7.8.13). Catalysed by phospho-N-acetylmuramoyl-pentapeptide-transferase: mraY.
  MurAc(oyl-L-Ala-D-gamma-Glu-L-Lys-D-Ala-D-Ala)-diphospho-undecaprenol <=> Undecaprenyl-diphospho-N-acetylmuramoyl-(N-acetylglucosamine)-L-alanyl-gamma-D-glutamyl-L-lysyl-D-alanyl-D-alanine. MurAc(oyl-L-Ala-D-gamma-Glu-L-Lys-D-Ala-D-Ala)-diphospho-undecaprenol + UDP-N-acetyl-alpha-D-glucosamine <=> Undecaprenyl-diphospho-N-acetylmuramoyl-(N-acetylglucosamine)-L-alanyl-gamma-D-glutamyl-L-lysyl-D-alanyl-D-alanine + UDP (R05662, EC 2.4.1.227). Catalysed by UDP-N-acetylglucosamine--N-acetylmuramyl-(pentapeptide) pyrophosphoryl-undecaprenol N-acetylglucosamine transferase: murG.
  XTP <=> Xanthosine 5'-phosphate. XTP + H2O <=> Xanthosine 5'-phosphate + Diphosphate (R02720, EC 3.6.1.66). Catalysed by XTP/dITP diphosphohydrolase: BN877_I0327.
  Pantetheine <=> Pantetheine 4'-phosphate. ATP + Pantetheine <=> ADP + Pantetheine 4'-phosphate (R02971, EC 2.7.1.33). Catalysed by type I pantothenate kinase: coaA.
  UDP-N-acetylmuramoyl-L-alanine <=> UDP-N-acetylmuramate. ATP + UDP-N-acetylmuramate + L-Alanine <=> ADP + Orthophosphate + UDP-N-acetylmuramoyl-L-alanine (R03193, EC 6.3.2.8). Catalysed by UDP-N-acetylmuramate--alanine ligase: murC (BN877_I2168).
  O-Acetyl-L-homoserine <=> L-Cystathionine. O-Acetyl-L-homoserine + L-Cysteine <=> L-Cystathionine + Acetate (R03217, EC 2.5.1.48). Catalysed by cystathionine gamma-synthase: mdeA1.
  4-Trimethylammoniobutanal <=> 4-Trimethylammoniobutanoate. 4-Trimethylammoniobutanal + NAD+ + H2O <=> 4-Trimethylammoniobutanoate + NADH + H+ (R03283, EC 1.2.1.3). Catalysed by aldehyde dehydrogenase (NAD+): BN877_II1411, BN877_II1903.
  2-Carboxy-2,5-dihydro-5-oxofuran-2-acetate <=> 3-Carboxy-cis,cis-muconate (R03307, EC 5.5.1.2). Catalysed by 3-carboxy-cis,cis-muconate cycloisomerase: BN877_II0214.
  3-Carboxy-cis,cis-muconate <=> 3,4-Dihydroxybenzoate. 3,4-Dihydroxybenzoate + Oxygen <=> 3-Carboxy-cis,cis-muconate (R01631, EC 1.13.11.3). Catalysed by protocatechuate 3,4-dioxygenase, alpha subunit: pcaG (BN877_II0213); protocatechuate 3,4-dioxygenase, beta subunit: pcaH (BN877_II0212).
  2-Carboxy-2,5-dihydro-5-oxofuran-2-acetate <=> 2-Oxo-2,3-dihydrofuran-5-acetate. 2-Carboxy-2,5-dihydro-5-oxofuran-2-acetate <=> 2-Oxo-2,3-dihydrofuran-5-acetate + CO2 (R03470, EC 4.1.1.44). Catalysed by 4-carboxymuconolactone decarboxylase: BN877_I0842, pcaC (BN877_II0211).
  2',3'-Cyclic AMP <=> 3'-AMP. 2',3'-Cyclic AMP + H2O <=> 3'-AMP (R03537, EC 3.1.4.16). Catalysed by 2',3'-cyclic-nucleotide 2'-phosphodiesterase / 3'-nucleotidase: BN877_I1193; 2',3'-cyclic-nucleotide 2'-phosphodiesterase: BN877_II0678.
  3'-AMP <=> Adenosine. 3'-AMP + H2O <=> Adenosine + Orthophosphate (R01562, EC 3.1.3.6). Catalysed by 2',3'-cyclic-nucleotide 2'-phosphodiesterase / 3'-nucleotidase: BN877_I1193; 5'/3'-nucleotidase: surE.
  2',3'-Cyclic UMP <=> 3'-UMP. 2',3'-Cyclic UMP + H2O <=> 3'-UMP (R03538, EC 3.1.4.16). Catalysed by 2',3'-cyclic-nucleotide 2'-phosphodiesterase / 3'-nucleotidase: BN877_I1193; 2',3'-cyclic-nucleotide 2'-phosphodiesterase: BN877_II0678.
  3'-UMP <=> Uridine. 3'-UMP + H2O <=> Uridine + Orthophosphate (R01877, EC 3.1.3.6). Catalysed by 2',3'-cyclic-nucleotide 2'-phosphodiesterase / 3'-nucleotidase: BN877_I1193; 5'/3'-nucleotidase: surE.
  Carbamate <=> Carbamoyl phosphate. ATP + Carbamate <=> ADP + Carbamoyl phosphate (R01395, EC 6.3.5.5). Catalysed by carbamoyl-phosphate synthase large subunit: carB; carbamoyl-phosphate synthase small subunit: carA.
  L-Selenocysteine <=> L-Alanine + Hydrogen selenide. L-Selenocysteine + Reduced acceptor <=> Hydrogen selenide + L-Alanine + Acceptor (R03599, EC 4.4.1.16). Catalysed by cysteine desulfurase / selenocysteine lyase: sufS (BN877_I1929).
  2-Dehydro-3-deoxy-L-fuconate <=> L-Fuconate. L-Fuconate <=> 2-Dehydro-3-deoxy-L-fuconate + H2O (R03688, EC 4.2.1.68). Catalysed by L-fuconate dehydratase: enosf (BN877_I2899).
  Phylloquinone <=> Phylloquinol. Phylloquinone + NADH + H+ <=> Phylloquinol + NAD+ (R03816, EC 1.6.5.2). Catalysed by NAD(P)H dehydrogenase (quinone): wrbA.
  Glutaminyl-tRNA <=> L-Glutamyl-tRNA(Gln). Glutaminyl-tRNA + L-Glutamate + Orthophosphate + ADP <=> L-Glutamyl-tRNA(Gln) + L-Glutamine + ATP + H2O (R03905, EC 6.3.5.7). Catalysed by aspartyl-tRNA(Asn)/glutamyl-tRNA(Gln) amidotransferase subunit A: gatA (BN877_I1298), BN877_II0309, BN877_II1605, BN877_p0421; aspartyl-tRNA(Asn)/glutamyl-tRNA(Gln) amidotransferase subunit B: gatB (BN877_I1303); aspartyl-tRNA(Asn)/glutamyl-tRNA(Gln) amidotransferase subunit C: gatC (BN877_I1297).
  2',3'-Cyclic CMP <=> 3'-CMP. 2',3'-Cyclic CMP + H2O <=> 3'-CMP (R03929, EC 3.1.4.16). Catalysed by 2',3'-cyclic-nucleotide 2'-phosphodiesterase / 3'-nucleotidase: BN877_I1193; 2',3'-cyclic-nucleotide 2'-phosphodiesterase: BN877_II0678.
  3'-CMP <=> Cytidine. 3'-CMP + H2O <=> Cytidine + Orthophosphate (R02370, EC 3.1.3.6). Catalysed by 2',3'-cyclic-nucleotide 2'-phosphodiesterase / 3'-nucleotidase: BN877_I1193; 5'/3'-nucleotidase: surE.
  3-Hydroxyisovaleryl-CoA <=> 3-Methylcrotonyl-CoA. 3-Hydroxyisovaleryl-CoA <=> 3-Methylcrotonyl-CoA + H2O (R04137, EC 4.2.1.17). Catalysed by enoyl-CoA hydratase: BN877_I0322; 3-hydroxyacyl-CoA dehydrogenase / enoyl-CoA hydratase / 3-hydroxybutyryl-CoA epimerase: fadB.
  Globoside <=> alpha-D-Galactosyl-(1->4)-beta-D-galactosyl-(1->4)-beta-D-glucosyl-(1<->1)-ceramide. alpha-D-Galactosyl-(1->4)-beta-D-galactosyl-(1->4)-beta-D-glucosyl-(1<->1)-ceramide + N-Acetyl-D-galactosamine <=> Globoside + H2O (R04184, EC 3.2.1.52). Catalysed by hexosaminidase: BN877_I2681.
  alpha-D-Galactosyl-(1->4)-beta-D-galactosyl-(1->4)-beta-D-glucosyl-(1<->1)-ceramide <=> Lactosylceramide. alpha-D-Galactosyl-(1->4)-beta-D-galactosyl-(1->4)-beta-D-glucosyl-(1<->1)-ceramide + H2O <=> D-Galactose + Lactosylceramide (R03618, EC 3.2.1.22). Catalysed by alpha-galactosidase: melA1, melA2.
  (2S,3S)-3-Hydroxy-2-methylbutanoyl-CoA <=> 2-Methylacetoacetyl-CoA. (2S,3S)-3-Hydroxy-2-methylbutanoyl-CoA + NAD+ <=> 2-Methylacetoacetyl-CoA + NADH + H+ (R04203, EC 1.1.1.35). Catalysed by 3-hydroxyacyl-CoA dehydrogenase / enoyl-CoA hydratase / 3-hydroxybutyryl-CoA epimerase: fadB.
  (2S,3S)-3-Hydroxy-2-methylbutanoyl-CoA <=> 2-Methylbut-2-enoyl-CoA. (2S,3S)-3-Hydroxy-2-methylbutanoyl-CoA <=> 2-Methylbut-2-enoyl-CoA + H2O (R04204, EC 4.2.1.17). Catalysed by enoyl-CoA hydratase: BN877_I0322; 3-hydroxyacyl-CoA dehydrogenase / enoyl-CoA hydratase / 3-hydroxybutyryl-CoA epimerase: fadB.
  2-Methylbut-2-enoyl-CoA <=> (S)-2-Methylbutanoyl-CoA. (S)-2-Methylbutanoyl-CoA + Acceptor <=> 2-Methylbut-2-enoyl-CoA + Reduced acceptor (R03172, EC 1.3.8.1, 1.3.8.7). Catalysed by butyryl-CoA dehydrogenase: mmgC; acyl-CoA dehydrogenase: BN877_I2657.
  trans-3-Hydroxy-L-proline <=> 1-Pyrroline-2-carboxylate. trans-3-Hydroxy-L-proline <=> 1-Pyrroline-2-carboxylate + H2O (R04374, EC 4.2.1.77). Catalysed by trans-L-3-hydroxyproline dehydratase: BN877_II1778.
  N-Acetyl-D-galactosaminyl-(N-acetylneuraminyl)-D-galactosyl-D-glucosylceramide <=> GM3. N-Acetyl-D-galactosaminyl-(N-acetylneuraminyl)-D-galactosyl-D-glucosylceramide + H2O <=> GM3 + N-Acetyl-D-galactosamine (R04586, EC 3.2.1.52). Catalysed by hexosaminidase: BN877_I2681.
  Phenylpropanoate <=> cis-3-(Carboxy-ethyl)-3,5-cyclo-hexadiene-1,2-diol. Phenylpropanoate + Oxygen + NADH + H+ <=> cis-3-(Carboxy-ethyl)-3,5-cyclo-hexadiene-1,2-diol + NAD+ (R06782, EC 1.14.12.19). Catalysed by 3-phenylpropionate/trans-cinnamate dioxygenase ferredoxin reductase component: thcD.
  5-Hydroxyindoleacetaldehyde <=> 5-Hydroxyindoleacetate. 5-Hydroxyindoleacetaldehyde + NAD+ + H2O <=> 5-Hydroxyindoleacetate + H+ + NADH (R04903, EC 1.2.1.3). Catalysed by aldehyde dehydrogenase (NAD+): BN877_II1411, BN877_II1903.
  L-Selenocysteine <=> L-Selenocystathionine. O-Phosphorylhomoserine + L-Selenocysteine <=> L-Selenocystathionine + Orthophosphate (R04944, EC 2.5.1.48). Catalysed by cystathionine gamma-synthase: mdeA1.
  L-Selenocystathionine <=> Selenohomocysteine. L-Selenocystathionine + H2O <=> Selenohomocysteine + Ammonia + Pyruvate (R04941, EC 4.4.1.13). Catalysed by cysteine-S-conjugate beta-lyase: metC2.
  Selenohomocysteine <=> L-Selenomethionine. Selenohomocysteine + 5-Methyltetrahydropteroyltri-L-glutamate <=> L-Selenomethionine + Tetrahydropteroyltri-L-glutamate (R09365, EC 2.1.1.13). Catalysed by 5-methyltetrahydrofolate--homocysteine methyltransferase: metH.
  L-Selenomethionine <=> Methaneselenol. L-Selenomethionine + H2O <=> Methaneselenol + Ammonia + 2-Oxobutanoate (R04770, EC 4.4.1.11). Catalysed by methionine-gamma-lyase: BN877_II0768, mdeA2, mdeA3.
  L-Selenomethionine <=> Selenomethionyl-tRNA(Met). ATP + L-Selenomethionine + tRNA(Met) <=> AMP + Diphosphate + Selenomethionyl-tRNA(Met) (R04773, EC 6.1.1.10). Catalysed by methionyl-tRNA synthetase: metG (BN877_I1469).
  L-Selenocysteine <=> L-Selenocystathionine. O-Succinyl-L-homoserine + L-Selenocysteine <=> L-Selenocystathionine + Succinate (R04946, EC 2.5.1.48). Catalysed by cystathionine gamma-synthase: mdeA1.
  D-Urobilinogen <=> Bilirubin beta-diglucuronide. Bilirubin beta-diglucuronide + 2 H2O + 3 Reduced acceptor <=> D-Urobilinogen + 2 D-Glucuronate + 3 Acceptor (R04979, EC 3.2.1.31). Catalysed by beta-glucuronidase: uidA.
  GA2 <=> Lactosylceramide. GA2 + H2O <=> Lactosylceramide + N-Acetyl-D-galactosamine (R03492, EC 3.2.1.52). Catalysed by hexosaminidase: BN877_I2681.
  2',3'-Cyclic GMP <=> Guanosine 3'-phosphate. 2',3'-Cyclic GMP + H2O <=> Guanosine 3'-phosphate (R05135, EC 3.1.4.16). Catalysed by 2',3'-cyclic-nucleotide 2'-phosphodiesterase / 3'-nucleotidase: BN877_I1193; 2',3'-cyclic-nucleotide 2'-phosphodiesterase: BN877_II0678.
  Guanosine 3'-phosphate <=> Guanosine. Guanosine 3'-phosphate + H2O <=> Guanosine + Orthophosphate (R02148, EC 3.1.3.6). Catalysed by 2',3'-cyclic-nucleotide 2'-phosphodiesterase / 3'-nucleotidase: BN877_I1193; 5'/3'-nucleotidase: surE.
  trans-3-Chloroacrylic acid <=> trans-3-Chloroallyl aldehyde. trans-3-Chloroallyl aldehyde + H2O <=> trans-3-Chloroacrylic acid + 2 H+ (R05237, EC 1.2.1.3). Catalysed by aldehyde dehydrogenase (NAD+): BN877_II1411, BN877_II1903.
  trans-3-Chloroallyl aldehyde <=> trans-3-Chloro-2-propene-1-ol. trans-3-Chloro-2-propene-1-ol + NAD+ <=> trans-3-Chloroallyl aldehyde + NADH + H+ (R05233, EC 1.1.1.1). Catalysed by alcohol dehydrogenase: BN877_I2219, BN877_II1341; S-(hydroxymethyl)glutathione dehydrogenase / alcohol dehydrogenase: adhC; alcohol dehydrogenase, propanol-preferring: adhA.
  cis-3-Chloroacrylic acid <=> cis-3-Chloroallyl aldehyde. cis-3-Chloroallyl aldehyde + H2O <=> cis-3-Chloroacrylic acid + 2 H+ (R05238, EC 1.2.1.3). Catalysed by aldehyde dehydrogenase (NAD+): BN877_II1411, BN877_II1903.
  cis-3-Chloroallyl aldehyde <=> cis-3-Chloro-2-propene-1-ol. cis-3-Chloro-2-propene-1-ol + NAD+ <=> cis-3-Chloroallyl aldehyde + NADH + H+ (R05234, EC 1.1.1.1). Catalysed by alcohol dehydrogenase: BN877_I2219, BN877_II1341; S-(hydroxymethyl)glutathione dehydrogenase / alcohol dehydrogenase: adhC; alcohol dehydrogenase, propanol-preferring: adhA.
  Chloroacetic acid <=> Chloroacetaldehyde. Chloroacetaldehyde + NAD+ + H2O <=> Chloroacetic acid + NADH + H+ (R05286, EC 1.2.1.3). Catalysed by aldehyde dehydrogenase (NAD+): BN877_II1411, BN877_II1903.
  Chloroacetic acid <=> Glycolate. Chloroacetic acid + H2O <=> Glycolate + Hydrochloric acid (R05287, EC 3.8.1.2, 3.8.1.3). Catalysed by 2-haloacid dehalogenase: BN877_I0775, BN877_II0420; haloacetate dehalogenase: BN877_II0866.
  2-Chloromaleylacetate <=> 2-Maleylacetate. 2-Chloromaleylacetate + NADH <=> 2-Maleylacetate + NAD+ + Cl- (R05355, EC 1.3.1.32). Catalysed by maleylacetate reductase: BN877_p0370.
  cis-2-Chloro-4-carboxymethylenebut-2-en-1,4-olide <=> 2-Chloromaleylacetate. cis-2-Chloro-4-carboxymethylenebut-2-en-1,4-olide + H2O <=> 2-Chloromaleylacetate (R05511, EC 3.1.1.45). Catalysed by carboxymethylenebutenolidase: BN877_I0597.
  4-Chlorocatechol <=> 5-Chloro-2-hydroxymuconic semialdehyde. 4-Chlorocatechol + Oxygen <=> 5-Chloro-2-hydroxymuconic semialdehyde (R05406, EC 1.13.11.2). Catalysed by catechol 2,3-dioxygenase: conserved, BN877_I0889.
  Biuret <=> Urea-1-carboxylate. Biuret + H2O <=> Urea-1-carboxylate + Ammonia (R05563, EC 3.5.1.84). Catalysed by biuret amidohydrolase: BN877_II0828.
  Cobalt-precorrin 3 <=> Cobalt-precorrin 4. Cobalt-precorrin 3 + S-Adenosyl-L-methionine <=> Cobalt-precorrin 4 + S-Adenosyl-L-homocysteine (R05809, EC 2.1.1.131). Catalysed by precorrin-3B C17-methyltransferase / cobalt-factor III methyltransferase: cobJ.
  L-Allothreonine <=> Glycine. L-Allothreonine <=> Glycine + Acetaldehyde (R06171, EC 4.1.2.48). Catalysed by threonine aldolase: ltaE.
  (R,R)-Tartaric acid <=> 2-Hydroxy-3-oxosuccinate. (R,R)-Tartaric acid + NAD+ <=> 2-Hydroxy-3-oxosuccinate + NADH + H+ (R06180, EC 1.1.1.93). Catalysed by tartrate dehydrogenase/decarboxylase / D-malate dehydrogenase: ttuC.
  4-Fluoromuconolactone <=> 2-Maleylacetate. 4-Fluoromuconolactone + H2O <=> 2-Maleylacetate + Hydrofluoric acid (R08121, EC 3.1.1.45). Catalysed by carboxymethylenebutenolidase: BN877_I0597.
  1D-chiro-Inositol <=> 1-Keto-D-chiro-inositol. 1D-chiro-Inositol + NAD+ <=> 1-Keto-D-chiro-inositol + NADH + H+ (R09951, EC 1.1.1.369). Catalysed by myo-inositol 2-dehydrogenase / D-chiro-inositol 1-dehydrogenase: iolG1, idhA, iolG2, iolG3.
  1-Keto-D-chiro-inositol <=> 2,4,6/3,5-Pentahydroxycyclohexanone (R09952, EC 5.3.99.11). Catalysed by 2-keto-myo-inositol isomerase: BN877_II0196, BN877_p0455.
  Linamarin <=> Acetone cyanohydrin. Linamarin + H2O <=> Acetone cyanohydrin + beta-D-Glucose (R10040, EC 3.2.1.21). Catalysed by beta-glucosidase: abg.
  2-Dehydro-3-deoxy-L-fuconate <=> 2,4-Diketo-3-deoxy-L-fuconate. 2-Dehydro-3-deoxy-L-fuconate + NAD+ <=> 2,4-Diketo-3-deoxy-L-fuconate + NADH + H+ (R10690, EC 1.1.1.434). Catalysed by 2-dehydro-3-deoxy-L-fuconate 4-dehydrogenase: BN877_II0285.
  Propane-1,2-diol <=> Hydroxyacetone. Propane-1,2-diol + NAD+ <=> Hydroxyacetone + NADH + H+ (R10717, EC 1.1.1.6). Catalysed by glycerol dehydrogenase: BN877_p0598.
  (S)-2-Aminobutanoate <=> 2-Oxobutanoate. (S)-2-Aminobutanoate + 2-Oxoglutarate <=> 2-Oxobutanoate + L-Glutamate (R10991, EC 2.6.1.42). Catalysed by branched-chain amino acid aminotransferase: BN877_I0856.
  (S)-2-Aminobutanoate <=> gamma-L-Glutamyl-L-2-aminobutyrate. ATP + L-Glutamate + (S)-2-Aminobutanoate <=> ADP + Orthophosphate + gamma-L-Glutamyl-L-2-aminobutyrate (R10993, EC 6.3.2.2). Catalysed by glutamate---cysteine ligase: gshA.
  gamma-L-Glutamyl-L-2-aminobutyrate <=> Ophthalmate. ATP + gamma-L-Glutamyl-L-2-aminobutyrate + Glycine <=> ADP + Orthophosphate + Ophthalmate (R10994, EC 6.3.2.3). Catalysed by glutathione synthase: gshB, BN877_II1278.
  Oxamate <=> Oxalate. Oxamate + H2O <=> Oxalate + Ammonia (R11617, EC 3.5.1.126). Catalysed by oxamate amidohydrolase: BN877_II1342.
  H. pylori KDO2-lipid IVA <=> Stearoyl-KDO2-lipid IVA. Octadecanoyl-[acyl-carrier protein] + H. pylori KDO2-lipid IVA <=> Stearoyl-KDO2-lipid IVA + Acyl-carrier protein (R12193, EC 2.3.1.-). Catalysed by Kdo2-lipid IVA lauroyltransferase/acyltransferase: BN877_I1559.
  Acyl-[acyl-carrier protein] <=> Acyl phosphate. Acyl-[acyl-carrier protein] + Orthophosphate <=> Acyl phosphate + Acyl-carrier protein (R12240, EC 2.3.1.274). Catalysed by phosphate acyltransferase: plsX (BN877_I1172).
  Daidzin <=> Daidzein. Daidzin + H2O <=> Daidzein + beta-D-Glucose (R13051, EC 3.2.1.21). Catalysed by beta-glucosidase: abg.
  Acyl-[acyl-carrier protein] + Malonyl-[acyl-carrier protein] <=> 3-Oxoacyl-[acyl-carrier protein] + CO2 + Acyl-carrier protein (R02768, EC 2.3.1.179, 2.3.1.41). Catalysed by 3-oxoacyl-[acyl-carrier-protein] synthase I: fabB; 3-oxoacyl-[acyl-carrier-protein] synthase II: fabF1, fabF2, fabF3.

[Other genes on the map]
  fixN (BN877_I1512): Cytochrome c oxidase polypeptide I [K00404; EC 7.1.1.9]
  fixO (BN877_I1511): cytochrome c oxidase cbb3-type subunit II [K00405]
  fixQ (BN877_I1510): cytochrome c oxidase cbb3-type subunit IV [K00407]
  BN877_I2315: Ubiquinol-cytochrome c reductase iron-sulfur subunit (Rieske iron-sulfur protein) (RISP) [K00411; EC 7.1.1.8]
  BN877_I2314: fragment of Cytochrome b/c1 [Contains: Cytochrome b; Cytochrome c1] (part 1) [K00412]
  BN877_I2313: fragment of Cytochrome b/c1 [Contains: Cytochrome b; Cytochrome c1] (part 2) [K00413]
  BN877_II1221: Protein YBGT-like protein [K00424; EC 7.1.1.7]
  atpA1 (BN877_I0691): F-type H+-transporting ATPase subunit a [K02108]
  atpB (BN877_I0693): F-type H+-transporting ATPase subunit b [K02109]
  atpF (BN877_I0694): F-type H+-transporting ATPase subunit b [K02109]
  atpE (BN877_I0692): F-type H+-transporting ATPase subunit c [K02110]
  atpA2 (BN877_I2709): ATP synthase subunit alpha, membrane-bound, F1 sector [K02111; EC 7.1.2.2, 7.2.2.1]
  atpD (BN877_I2707): ATP synthase subunit beta, membrane-bound, F1 sector [K02112; EC 7.1.2.2, 7.2.2.1]
  atpH (BN877_I2710): F-type H+-transporting ATPase subunit delta [K02113]
  atpC (BN877_I2706): F-type H+-transporting ATPase subunit epsilon [K02114]
  atpG (BN877_I2708): F-type H+-transporting ATPase subunit gamma [K02115]
  ctaG (BN877_I0748): Cytochrome c oxidase assembly protein CtaG [K02258]
  coxA1 (BN877_I0745): cytochrome c oxidase, subunit I [K02274; EC 7.1.1.9]
  coxA2 (BN877_II1842): cytochrome c oxidase, subunit I [K02274, K15408; EC 7.1.1.9, 7.1.1.9]
  coxB1 (BN877_I0744): cytochrome c oxidase, subunit II [K02275; EC 7.1.1.9]
  BN877_II0834: Cytochrome c oxidase subunit II [K02275; EC 7.1.1.9]
  coxB2 (BN877_II1841): Cytochrome c oxidase subunit II [K02275; EC 7.1.1.9]
  coxC (BN877_I0749): cytochrome c oxidase, subunit III [K02276; EC 7.1.1.9]
  BN877_II1843: putative cytochrome c oxidase subunit III [K02276; EC 7.1.1.9]
  cyoC (BN877_I0138): cytochrome o ubiquinol oxidase subunit III [K02299]
  cyoD (BN877_I0137): cytochrome o ubiquinol oxidase subunit IV [K02300]
  BN877_I2094: putative ABC-type ribose transport system, auxiliary component [K02431; EC 5.1.3.29]
  BN877_I1054: Cell division protein FtsI/penicillin-binding protein 2 [K03587; EC 3.4.16.4]
  ftsI (BN877_I2175): division-specific transpeptidase, penicillin-binding protein [K03587; EC 3.4.16.4]
  mtgA (BN877_I2805): Monofunctional biosynthetic peptidoglycan transglycosylase (Monofunctional TGase) [K03814; EC 2.4.99.28]
  BN877_I2100: Putative NADH dehydrogenase FAD-containing subunit transmembrane protein [K03885; EC 1.6.5.9]
  BN877_I0099: Penicillin-binding protein, 1A family [K05366; EC 2.4.99.28, 3.4.16.4]
  BN877_I0919: putative penicillin-binding protein (mrcA-like) [K05366; EC 2.4.99.28, 3.4.16.4]
  BN877_I1323: putative membrane carboxypeptidase/penicillin-binding protein; putative exported protein [K05366; EC 2.4.99.28, 3.4.16.4]
  pbpC (BN877_II0643): Penicillin-binding protein 1C (PBP-1C) [K05367; EC 2.4.99.28]
  BN877_I1466: putative Serine-type D-Ala-D-Ala carboxypeptidase [K07258; EC 3.4.16.4]
  BN877_I2407: D-alanyl-D-alanine carboxypeptidase [K07258; EC 3.4.16.4]
  BN877_I0097: Cytochrome c-like protein [K08738]
  BN877_II0385: Cytochrome c2 [K08738]
  BN877_II1154: Cytochrome c2 [K08738]
  BN877_p0379: Glycine cleavage T protein (Aminomethyl transferase) [K15066; EC 2.1.1.341]
  BN877_II0833: Cytochrome c oxidase polypeptide I [K15408; EC 7.1.1.9]
  yihQ (BN877_II1559): Alpha-glucosidase YihQ [K15922; EC 3.2.1.199]
  BN877_I2224: N-acyl-D-glucosamine 2-epimerase [K18479; EC 5.3.1.31]
  BN877_II1565: Flavin-dependent oxidoreductase, F420-dependent methylene-tetrahydromethanopterin reductase [K26058; EC 1.14.14.181]

Name of this pathway: Metabolic pathways - Agrobacterium pusense IRBG74
KEGG pathway rir01100

[Modules complete in this genome]
  Valine/isoleucine biosynthesis, pyruvate => valine / 2-oxobutanoate => isoleucine (M00019)
  Serine biosynthesis, glycerate-3P => serine (M00020)
  Cysteine biosynthesis, serine => cysteine (M00021)
  Shikimate pathway, phosphoenolpyruvate + erythrose-4P => chorismate (M00022)
  Tryptophan biosynthesis, chorismate => tryptophan (M00023)
  Histidine biosynthesis, PRPP => histidine (M00026)
  Ornithine biosynthesis, glutamate => ornithine (M00028)
  De novo purine biosynthesis, PRPP + glutamine => IMP (M00048)
  Adenine ribonucleotide biosynthesis, IMP => ADP,ATP (M00049)
  Guanine ribonucleotide biosynthesis, IMP => GDP,GTP (M00050)
  Pyrimidine ribonucleotide biosynthesis, UMP => UDP/UTP,CDP/CTP (M00052)
  Cytochrome c oxidase, cbb3-type (M00156)
  Polyamine biosynthesis, arginine => ornithine => putrescine (M00134)
  Deoxyribonucleotide biosynthesis, ADP/GDP/CDP/UDP => dATP/dGTP/dCTP/dUTP (M00053)
  beta-Oxidation, acyl-CoA synthesis (M00086)
  Cytochrome bd ubiquinol oxidase (M00153)
  Histidine degradation, histidine => N-formiminoglutamate => glutamate (M00045)
  NADH:quinone oxidoreductase, prokaryotes (M00144)
  Succinate dehydrogenase, prokaryotes (M00149)
  Citrate cycle, first carbon oxidation, oxaloacetate => 2-oxoglutarate (M00010)
  Citrate cycle, second carbon oxidation, 2-oxoglutarate => oxaloacetate (M00011)
  Glyoxylate cycle (M00012)
  Glycolysis, core module involving three-carbon compounds (M00002)
  Pentose phosphate pathway (Pentose phosphate cycle) (M00004)
  PRPP biosynthesis, ribose-5P => PRPP (M00005)
  Pentose phosphate pathway, oxidative phase, glucose-6P => ribulose-5P (M00006)
  NAD biosynthesis, aspartate => quinolinate => NAD (M00115)
  Glutathione biosynthesis, glutamate => glutathione (M00118)
  Pentose phosphate pathway, non-oxidative phase, fructose-6P => ribose-5P (M00007)
  Entner-Doudoroff pathway, glucose-6P => glyceraldehyde-3P + pyruvate (M00008)
  Citrate cycle (TCA cycle, Krebs cycle) (M00009)
  Proline biosynthesis, glutamate => proline (M00015)
  Lysine biosynthesis, succinyl-DAP pathway, aspartate => lysine (M00016)
  Methionine biosynthesis, aspartate => homoserine => methionine (M00017)
  Threonine biosynthesis, aspartate => homoserine => threonine (M00018)
  Coenzyme A biosynthesis, pantothenate => CoA (M00120)
  Biotin biosynthesis, pimeloyl-ACP/CoA => biotin (M00123)
  Propanoyl-CoA metabolism, propanoyl-CoA => succinyl-CoA (M00741)
  Cytochrome bc1 complex respiratory unit (M00151)
  Cytochrome c oxidase, prokaryotes (M00155)
  UDP-Glc biosynthesis, Glc => UDP-Glc (M00549)
  Galactonate degradation, De Ley-Doudoroff pathway, galactonate => glycerate-3P (M00552)
  Betaine biosynthesis, choline => betaine (M00555)
  Glycine cleavage system (M00621)
  Cytochrome o ubiquinol oxidase (M00417)
  Assimilatory nitrate reduction, nitrate => ammonia (M00531)
  Trehalose biosynthesis, D-glucose-1P => trehalose (M00565)
  Isoleucine biosynthesis, threonine => 2-oxobutanoate => isoleucine (M00570)
  F-type ATPase, prokaryotes and chloroplasts (M00157)
  Leucine biosynthesis, 2-oxoisovalerate => 2-oxoisocaproate (M00432)
  Fatty acid biosynthesis, initiation (M00082)
  Fatty acid biosynthesis, elongation (M00083)
  Pyruvate oxidation, pyruvate => acetyl-CoA (M00307)
  Phosphatidylcholine (PC) biosynthesis, PE => PC (M00091)
  Phosphatidylethanolamine (PE) biosynthesis, PA => PS => PE (M00093)
  CAM (Crassulacean acid metabolism), light (M00169)
  Nitrogen fixation, nitrogen => ammonia (M00175)
  Arginine biosynthesis, ornithine => arginine (M00844)
  dTDP-L-Rha biosynthesis, Glc-1P => dTDP-L-Rha (M00793)
  Glycogen biosynthesis, glucose-1P => glycogen/starch (M00854)
  Lipoic acid biosynthesis, plants and bacteria, octanoyl-ACP => dihydrolipoyl-E2/H (M00881)
  Molybdenum cofactor biosynthesis, GTP => molybdenum cofactor (M00880)
  Pyrimidine deoxyribonucleotide biosynthesis, UDP => dTTP (M00938)
  Pyrimidine degradation, uracil => 3-hydroxypropanoate (M00939)
  Betaine degradation, bacteria, betaine => pyruvate (M00975)
  Proline degradation, proline => glutamate (M00970)
  Guanine ribonucleotide degradation, GMP => Urate (M00959)
  UDP-GlcNAc biosynthesis, prokaryotes, Fru-6P => UDP-GlcNAc (M00909)
  Adenine ribonucleotide degradation, AMP => Urate (M00958)
  Ectoine degradation, ectoine => aspartate (M00919)
  Thiamine salvage pathway, HMP/HET => TMP (M00899)
  UDP-MurNAc biosynthesis, Fru-6P => UDP-MurNAc (M00995)
  GDP-L-Fuc biosynthesis, GDP-Man => GDP-L-Fuc (M01016)
  PreQ1 biosynthesis, GTP => 7-Aminomethyl-7-deazaguanine (M00988)
  UDP-Xyl/L-Ara biosynthesis, UDP-Glc => UDP-Xyl => UDP-L-Ala (M00997)
  UDP-GlcA/GalA biosynthesis, UDP-Glc => UDP-GlcA => UDP-GalA (M00999)
  GDP-Man biosynthesis, Fru-6P => GDP-Man (M01000)

[Related pathways]
  Glycolysis / Gluconeogenesis; Citrate cycle (TCA cycle); Pentose phosphate pathway; Pentose and glucuronate interconversions; Fructose and mannose metabolism; Galactose metabolism; Ascorbate and aldarate metabolism; Fatty acid biosynthesis; Fatty acid degradation; Ubiquinone and other terpenoid-quinone biosynthesis; Oxidative phosphorylation; Arginine biosynthesis; Purine metabolism; Pyrimidine metabolism; Alanine, aspartate and glutamate metabolism; Glycine, serine and threonine metabolism; Monobactam biosynthesis; Cysteine and methionine metabolism; Valine, leucine and isoleucine degradation; Valine, leucine and isoleucine biosynthesis; Lysine biosynthesis; Lysine degradation; Penicillin and cephalosporin biosynthesis; Arginine and proline metabolism; Carbapenem biosynthesis; Histidine metabolism; Tyrosine metabolism; Phenylalanine metabolism; Chlorocyclohexane and chlorobenzene degradation; Benzoate degradation; Fluorobenzoate degradation; Tryptophan metabolism; Phenylalanine, tyrosine and tryptophan biosynthesis; Novobiocin biosynthesis; beta-Alanine metabolism; Taurine and hypotaurine metabolism; Phosphonate and phosphinate metabolism; Selenocompound metabolism; Cyanoamino acid metabolism; D-Amino acid metabolism; Glutathione metabolism; Starch and sucrose metabolism; Other glycan degradation; Amino sugar and nucleotide sugar metabolism; Streptomycin biosynthesis; Polyketide sugar unit biosynthesis; Acarbose and validamycin biosynthesis; Lipopolysaccharide biosynthesis; O-Antigen nucleotide sugar biosynthesis; Exopolysaccharide biosynthesis; Peptidoglycan biosynthesis; Teichoic acid biosynthesis; Glycerolipid metabolism; Inositol phosphate metabolism; Glycerophospholipid metabolism; Sphingolipid metabolism; Pyruvate metabolism; Xylene degradation; Toluene degradation; Chloroalkane and chloroalkene degradation; Naphthalene degradation; Aminobenzoate degradation; Glyoxylate and dicarboxylate metabolism; Nitrotoluene degradation; Propanoate metabolism; Styrene degradation; Butanoate metabolism; C5-Branched dibasic acid metabolism; One carbon pool by folate; Methane metabolism; Carbon fixation by Calvin cycle; Other carbon fixation pathways; Thiamine metabolism; Riboflavin metabolism; Vitamin B6 metabolism; Nicotinate and nicotinamide metabolism; Pantothenate and CoA biosynthesis; Biotin metabolism; Lipoic acid metabolism; Folate biosynthesis; Atrazine degradation; Porphyrin metabolism; Terpenoid backbone biosynthesis; Limonene degradation; Carotenoid biosynthesis; Pinene, camphor and geraniol degradation; Nitrogen metabolism; Sulfur metabolism; Caprolactam degradation; Degradation of flavonoids; Biosynthesis of various plant secondary metabolites; Biosynthesis of unsaturated fatty acids; Biosynthesis of siderophore group nonribosomal peptides
